One subsystem of filtered-Reactions.tbl (DriesClose/Validation-PaRMMoSaHN), a genome-scale metabolic model of an organism or community that the file does not name: 6 reactions and 3 genes.

- Formaldehyde + 3-Methyl-2-oxobutanoate -> 2-Dehydropantoate in the cytosol. 2-dehydropantoate formaldehyde-lyase (3-methyl-2-oxobutanoate-forming) (EC 2.1.2.11), encoded by HFBJIN_13620.
- H2O + 5-10-Methylenetetrahydrofolate + 3-Methyl-2-oxobutanoate <-> Tetrahydrofolate + 2-Dehydropantoate in the cytosol. 5,10-Methylenetetrahydrofolate:3-methyl-2-oxobutanoate hydroxymethyltransferase (EC 2.1.2.11), encoded by HFBJIN_13620.
- ATP + beta-Alanine + Pantoate -> PPi + 2 H+ + AMP + PAN in the cytosol. (R)-Pantoate:beta-alanine ligase (AMP-forming) (EC 6.3.2.1), encoded by HFBJIN_13615.
- ATP + PAN -> H+ + ADP + 4-phosphopantothenate in the cytosol. ATP:pantothenate 4'-phosphotransferase (EC 2.7.1.33), encoded by HFBJIN_00615.
- ATP + Pantetheine -> H+ + ADP + Phosphopantetheine in the cytosol. ATP:pantothenate 4'-phosphotransferase (EC 2.7.1.33), encoded by HFBJIN_00615.
- ATP + N-Pantothenoylcysteine -> H+ + ADP + (R)-4'-Phosphopantothenoyl-L-cysteine in the cytosol. ATP:pantothenate 4'-phosphotransferase (EC 2.7.1.33), encoded by HFBJIN_00615.

Subsystem: phosphopantothenate biosynthesis I